A KEGG organism pathway
Organism: Pseudomonas putida H8234 (Prokaryotes > Bacteria > other Gammaproteobacteria > Pseudomonas)
Projected from a reference pathway through KEGG orthologs, so not all of it need apply to this organism.

Interactions and regulation (reference wiring, genes placed by orthology)
- Key: -> activation, -| inhibition, => induced expression, =| repressed expression, --- binding, -+- dissociation, ..> indirect effect, -/- lost interaction, ... state change.
- L483_26910 [MMAB] -> Cob(II)alamin (binding/association)

Genes
- L483_26910: ATP--cobalamin adenosyltransferase [K00798; EC 2.5.1.17]
- metH (L483_09640): B12-dependent methionine synthase [K00548; EC 2.1.1.13]

Name of this pathway: Cobalamin transport and metabolism - Pseudomonas putida H8234
KEGG pathway pput04980
Class: Organismal Systems > Digestive system
